Nicotinate and nicotinamide metabolism in Saccharomyces cerevisiae S288C
Subsystem of The Consensus Genome-Scale Metabolic Model of Yeast (hongzhonglu/digital_cell_course), a genome-scale metabolic model of Saccharomyces cerevisiae S288C. It holds 14 reactions and 16 genes.

- H2O + NAD -> AMP + 2 H+ + NMN in the peroxisome. NAD diphosphatase (EC 3.6.1.22), encoded by NPY1. KEGG R00103; MetaNetX MNXR101861.
- ATP + NAD -> ADP + H+ + NADP(+) in the mitochondrion. NAD kinase (EC 2.7.1.23, 2.7.1.86), encoded by YEF1 or UTR1 or POS5. PMID 15978040. KEGG R00104; MetaNetX MNXR101882.
- H2O + NAD -> ADP-ribose + H+ + nicotinamide in the nucleus. NAD nucleosidase nuclear (EC 3.5.1.-), encoded by SIR2 or HST4 or HST1 or HST3 or HST2. PMID 17482543. KEGG R00102; MetaNetX MNXR101888.
- ATP + NADH -> ADP + H+ + NADPH in the cytoplasm. NADH kinase (EC 2.7.1.23, 2.7.1.86), encoded by YEF1 or UTR1. PMID 15978040. KEGG R00105; MetaNetX MNXR106390.
- ATP + NADH -> ADP + H+ + NADPH in the mitochondrion. NADH kinase mitochondrial (EC 2.7.1.23, 2.7.1.86), encoded by YEF1 or UTR1 or POS5. PMID 15978040. KEGG R00105; MetaNetX MNXR106390.
- H2O + nicotinamide -> ammonium + nicotinate in the cytoplasm. nicotinamidase (EC 3.5.1.19), encoded by PNC1. KEGG R01268; MetaNetX MNXR101977.
- nicotinamide + S-adenosyl-L-methionine -> 1-methylnicotinamide + S-adenosyl-L-homocysteine in the cytoplasm. nicotinamide N-methyltransferase (EC 2.1.1.-), encoded by NNT1. PMID 12736687. KEGG R01269; MetaNetX MNXR101981.
- ATP + H+ + NMN -> diphosphate + NAD in the cytoplasm. nicotinamide-nucleotide adenylyltransferase (EC 2.7.7.1, 2.7.7.18), encoded by POF1 or NMA1. PMID 15078171. KEGG R00137; MetaNetX MNXR95841.
- ATP + H+ + NMN -> diphosphate + NAD in the nucleus. nicotinamide-nucleotide adenylyltransferase (EC 2.7.7.1, 2.7.7.18), encoded by NMA2 or NMA1. PMID 15078171. KEGG R00137; MetaNetX MNXR95841.
- 2 H+ + PRPP + quinolinate -> CO2 + diphosphate + nicotinic acid D-ribonucleotide in the cytoplasm. nicotinate-nucleotide diphosphorylase (carboxylating) (EC 2.4.2.19), encoded by BNA6. KEGG R03348; MetaNetX MNXR101980.
- ATP + H+ + nicotinic acid D-ribonucleotide -> deamido-NAD(+) + diphosphate in the cytoplasm. nicotinate-nucleotide adenylyltransferase (EC 2.7.7.1, 2.7.7.18), encoded by NMA2 or NMA1. PMID 15078171. KEGG R03005; MetaNetX MNXR101978.
- ATP + deamido-NAD(+) + H2O + L-glutamine -> AMP + diphosphate + H+ + L-glutamate + NAD in the cytoplasm. NAD synthase (EC 6.3.5.1), encoded by QNS1. PMID 12771147. KEGG R00257; MetaNetX MNXR97678.
- 2 H+ + PRPP + quinolinate -> CO2 + diphosphate + nicotinic acid D-ribonucleotide in the mitochondrion. nicotinate-nucleotide diphosphorylase (carboxylating) (EC 2.4.2.19), encoded by BNA6. KEGG R03348; MetaNetX MNXR101980.
- H2O + deamido-NAD(+) -> AMP + 2 H+ + nicotinic acid D-ribonucleotide in the peroxisome. deamino-NAD diphosphatase (EC 3.6.1.22), encoded by NPY1. KEGG R03004; MetaNetX MNXR190936. New rxns from databases curation (PR #304)